One subsystem of AB141P03_SEED_model (joshamilton/Hamilton_acI_2017), a genome-scale metabolic model of an organism or community that the file does not name: 6 reactions and 1 gene.
The model file names no subsystems; reactions are grouped by the subsystem or pathway that their identifiers have in BiGG, VMH, KEGG or MetaCyc, so a group may be only a fragment of its pathway.

- Lauroyl-CoA + Acetyl-CoA <=> CoA + 3-Oxotetradecanoyl-CoA in the cytosol_0. Lauroyl-CoA:acetyl-CoA C-acyltransferase (EC 2.3.1.16), encoded by AB141P03_CDS_1155.
- Hexanoyl-CoA + Acetyl-CoA <=> 3-Oxooctanoyl-CoA + CoA in the cytosol_0. Hexanoyl-CoA:acetyl-CoA C-acyltransferase (EC 2.3.1.16), encoded by AB141P03_CDS_1155.
- Myristoyl-CoA + Acetyl-CoA <=> 3-Oxopalmitoyl-CoA + CoA in the cytosol_0. myristoyl-CoA:acetylCoA C-myristoyltransferase (EC 2.3.1.16), encoded by AB141P03_CDS_1155.
- Butyryl-CoA + Acetyl-CoA <=> CoA + 3-Oxohexanoyl-CoA in the cytosol_0. Acetyl-CoA:acetyl-CoA C-acetyltransferase (EC 2.3.1.16), encoded by AB141P03_CDS_1155.
- Decanoyl-CoA + Acetyl-CoA <=> 3-Oxododecanoyl-CoA + CoA in the cytosol_0. Decanoyl-CoA:acetyl-CoA C-acyltransferase (EC 2.3.1.16), encoded by AB141P03_CDS_1155.
- Octanoyl-CoA + Acetyl-CoA <=> 3-Oxodecanoyl-CoA + CoA in the cytosol_0. Octanoyl-CoA:acetyl-CoA C-acyltransferase (EC 2.3.1.16), encoded by AB141P03_CDS_1155.

Subsystem: Fatty acid elongation